AGORA2 Escherichia coli KTE20: Flavonoid, isoflavonoid, and polyphenol metabolism
Organism: Escherichia coli KTE20
24 reactions and 22 genes.

- S-Adenosyl-L-methionine + zymosterol ⇌ S-Adenosyl-L-homocysteine + Fecosterol + H+ in the cytosol. S-Adenosyl-L-methionine:zymosterol C-methyltransferase, encoded by WE7_RS16900 or WP_000816232.1.
- S-Adenosyl-L-methionine + Cycloartenol ⇌ 24-Methylenecycloartanol + S-Adenosyl-L-homocysteine + H+ in the cytosol. S-Adenosyl-L-methionine: Cycloartenol Methyltransferase, encoded by WE7_RS16900 or WP_000816232.1.
- Protein N6,N6-dimethyl-L-lysine + S-Adenosyl-L-methionine ⇌ Protein N6,N6,N6-trimethyl-L-lysine + S-Adenosyl-L-homocysteine in the cytosol. S-Adenosyl-L-methionine:cytochrome-c-L-lysine N6-methyltransferase, encoded by WE7_RS19830.
- S-Adenosyl-L-methionine + Calmodulin L-lysine ⇌ S-Adenosyl-L-homocysteine + Calmodulin N6-methyl-L-lysine + H+ in the cytosol. S-Adenosyl-L-methionine:calmodulin-L-lysine N6-methyltransferase, encoded by WE7_RS19830.
- 16-Methoxy-2,3-dihydro-3-hydroxytabersonine + S-Adenosyl-L-methionine ⇌ S-Adenosyl-L-homocysteine + Deacetoxyvindoline + H+ in the cytosol. S-adenosyl-L-methionine:16-methoxy-2,3-dihydro-3-hydroxytabersonine N-methyltransferase, encoded by WE7_RS24685 or WP_000805471.1.
- S-Adenosyl-L-methionine + Apigenin ⇌ Acacetin + S-Adenosyl-L-homocysteine + H+ in the cytosol. S-Adenosyl-L-methionine:5,7,4-trihydroxyflavone 4-O-methyltransferase, encoded by WE7_RS01035 or WP_000098886.1.
- Caffeoyl-CoA + Pelargonidin 3,5-di-beta-D-glucoside ⇌ CoA + H+ + Pelargonidin 3-glucoside 5-caffeoylglucoside in the cytosol. hydroxycinnamoyl-CoA:anthocyanidin 3,5-diglucoside 5-O-glucoside-6-O-hydroxycinnamoyltransferase, encoded by WE7_RS11470.
- Caffeoyl-CoA + Delphinidin 3,5-diglucoside ⇌ CoA + Delphinidin 3-glucoside 5-caffoyl-glucoside + H+ in the cytosol. hydroxycinnamoyl-CoA:anthocyanidin 3,5-diglucoside 5-O-glucoside-6-O-hydroxycinnamoyltransferase, encoded by WE7_RS11470.
- 4-coumaroyl-CoA(4-) + Pelargonidin 3,5-di-beta-D-glucoside ⇌ Pelargonidin 3-O-beta-D-glucoside 5-O-(6-coumaroyl-beta-D-glucoside) + CoA in the cytosol. hydroxycinnamoyl-CoA:anthocyanidin 3,5-diglucoside 5-O-glucoside-6-O-hydroxycinnamoyltransferase, encoded by WE7_RS11470.
- 4-coumaroyl-CoA(4-) + Delphinidin 3,5-diglucoside ⇌ Delphinidin 3-O-beta-D-glucoside 5-O-(6-coumaroyl-beta-D-glucoside) + CoA in the cytosol. hydroxycinnamoyl-CoA:anthocyanidin 3,5-diglucoside 5-O-glucoside-6-O-hydroxycinnamoyltransferase, encoded by WE7_RS11470.
- Caffeoyl-CoA + Cyanin ⇌ Cyanidin 3-glucoside 5-caffeoylglucoside + CoA + H+ in the cytosol. hydroxycinnamoyl-CoA:anthocyanidin 3,5-diglucoside 5-O-glucoside-6-O-hydroxycinnamoyltransferase, encoded by WE7_RS11470.
- 4-coumaroyl-CoA(4-) + Cyanin ⇌ Cyanidin 3-O-beta-D-glucoside 5-O-(6-coumaroyl-beta-D-glucoside) + CoA in the cytosol. hydroxycinnamoyl-CoA:anthocyanidin 3,5-diglucoside 5-O-glucoside-6-O-hydroxycinnamoyltransferase, encoded by WE7_RS11470.
- Kievitone hydrate ⇌ H2O + Kievitone in the cytosol. Kievitone-hydrate hydro-lyase, encoded by WE7_RS04060.
- 4-Methylumbelliferyl acetate + H2O ⇌ Acetate + H+ + Hymecromone in the cytosol. 4-Methylumbelliferyl-acetate acylhydrolase, encoded by WP_000801805.1 or WE7_RS22845.
- anthranilate + Malonyl-CoA ⇌ CoA + N-Malonylanthranilate in the cytosol. Malonyl-CoA:anthranilate N-malonyltransferase, encoded by WP_001186656.1 or WE7_RS24540.
- NAD+ + (R)-Mandelate ⇌ Benzoylformate + H+ + NADH in the cytosol. (R)-mandelate:NAD+ 2-oxidoreductase, encoded by WP_001289165.1 or WP_000799956.1 or WE7_RS13370.
- H+ + Orsellinate ⇌ CO2 + Orcinol in the cytosol. Orsellinate carboxy-lyase, encoded by WP_000863205.1.
- O2 + Quercetin ⇌ 2-Protocatechoylphloroglucinolcarboxylate + carbon monoxide in the cytosol. quercetin:oxygen 2,3-oxidoreductase (decyclizing), encoded by WP_000639811.1.
- H2O + NAD+ + (R)-(+)-Citronellal ⇌ Citronellate + 2 H+ + NADH in the cytosol. (R)-(+)-Citronellal:NAD+ Oxidoreductase, encoded by WP_000799956.1 or WP_001289165.1 or WE7_RS13370.
- H2O + NAD+ + (S)-3,7-Dimethyloct-6-enal ⇌ Citronellate + 2 H+ + NADH in the cytosol. (S)-(-)-Citronellal:NAD+ Oxidoreductase, encoded by WE7_RS13370 or WP_001289165.1 or WP_000799956.1.
- NADP+ + Thiomorpholine 3-carboxylate ⇌ 3,4-Dehydrothiomorpholine-3-carboxylate + H+ + NADPH in the cytosol. thiomorpholine-3-carboxylate:NADP+ 5,6-oxidoreductase, encoded by WE7_RS05980 or WP_001028095.1.
- NAD+ + Thiomorpholine 3-carboxylate ⇌ 3,4-Dehydrothiomorpholine-3-carboxylate + H+ + NADH in the cytosol. thiomorpholine-3-carboxylate:NAD+ 5,6-oxidoreductase, encoded by WE7_RS05980 or WP_001028095.1.
- Violaxanthin ⇌ Neoxanthin in the cytosol. violaxanthin-neoxanthin isomerase (epoxide-opening), encoded by WE7_RS25380 or WE7_RS07125.
- 9-cis-Neoxanthin ⇌ 9-cis-Violaxanthin in the cytosol. violaxanthin-neoxanthin isomerase (epoxide-opening), encoded by WE7_RS25380 or WE7_RS07125.